SRR9206107.asm1 (Gibbons-Lab/2021_microbiome_course_data): Reactions with no subsystem
Organism: an organism or community that the file does not name
44 reactions and 32 genes.

1. Aryl alcohol dehydrogenase
   Nicotinamide adenine dinucleotide - reduced + Phenylacetaldehyde <-> Nicotinamide adenine dinucleotide + Phenylethyl alcohol  (cytosol)

2. Phosphoadenylyl selenate reductase  thioredoxin
   3'-Phosphoadenylylselenate + Reduced thioredoxin -> 2 H+ + Adenosine 3',5'-bisphosphate + Selenite + Oxidized thioredoxin  (cytosol)
   Genes: k141_109_126 or k141_24_106

3. Phosphomethylpyrimidine synthase
   5-amino-1-(5-phospho-D-ribosyl)imidazole + S-Adenosyl-L-methionine -> 4-Amino-2-methyl-5-phosphomethylpyrimidine + Carbon monoxide + 5'-Deoxyadenosine + Formate + H+ + L-Methionine  (cytosol)
   Genes: k141_1_12

4. 4-amino-5-hydroxymethyl-2-methylpyrimidine 5-phosphotransferase (ATP)
   4-Amino-2-methyl-5-phosphomethylpyrimidine + ATP -> 2-Methyl-4-amino-5-hydroxymethylpyrimidine diphosphate + ADP + H+  (cytosol)

5. Biomass reaction
   0.000223 10-Formyltetrahydrofolate + 0.513689 L-Alanine + 0.000223 S-Adenosyl-L-methionine + 0.295792 L-Arginine + 0.241055 L-Asparagine + 0.241055 L-Aspartate + 54.1248 ATP + 0.005205 Calcium + 0.005205 Chloride + 0.000576 Coenzyme A + 0.0001 Co2+ + 0.133508 CTP + 0.000709 Copper + 0.09158 L-Cysteine + 0.026166 DATP + 0.027017 DCTP + 0.027017 DGTP + 0.026166 DTTP + 0.000223 Flavin adenine dinucleotide oxidized + 0.006715 Fe2+ + 0.007808 Iron (Fe3+) + 0.26316 L-Glutamine + 0.26316 L-Glutamate + 0.612638 Glycine + 0.215096 GTP + 48.6015 H2O + 0.094738 L-Histidine + 0.290529 L-Isoleucine + 0.195193 Potassium + 0.450531 L-Leucine + 0.343161 L-Lysine + 0.153686 L-Methionine + 0.008675 Magnesium + 0.000223 5,10-Methylenetetrahydrofolate + 0.000691 Manganese + 0.0001 Menaquinol 8 + 0.001831 Nicotinamide adenine dinucleotide + 0.000447 Nicotinamide adenine dinucleotide phosphate + 0.185265 L-Phenylalanine + 0.221055 L-Proline + 0.000223 Pyridoxal 5'-phosphate + 0.000223 Riboflavin C17H20N4O6 + 0.215792 L-Serine + 0.004338 Sulfate + 0.000223 5,6,7,8-Tetrahydrofolate + 0.000223 Thiamine diphosphate + 0.253687 L-Threonine + 0.056843 L-Tryptophan + 0.137896 L-Tyrosine + 0.1 Undecaprenyl-diphospho-N-acetylmuramoyl-(N-acetylglucosamine)-L-ala-D-glu-meso-2,6-diaminopimeloyl-D-ala-D-ala + 0.144104 UTP + 0.423162 L-Valine + 0.000341 Zinc -> 53.95 ADP + 53.95 H+ + 53.9457 Phosphate + 0.773903 Diphosphate  (cytosol)

6. Anthranilate synthase (NH3)
   Chorismate + Ammonia -> Anthranilate + H2O + Pyruvate  (cytosol)
   Genes: k141_1_120 and k141_1_121

7. Pyruvate acetaldehydetransferase (decarboxylating)
   2 H+ + Pyruvate + Thiamine diphosphate -> 2-(alpha-Hydroxyethyl)thiamine diphosphate + CO2  (cytosol)
   Genes: k141_0_1 and k141_7_95

8. 2-aceto-2-hydroxybutanoate synthase
   2-(alpha-Hydroxyethyl)thiamine diphosphate + 2-Oxobutanoate -> (S)-2-Aceto-2-hydroxybutanoate + H+ + Thiamine diphosphate  (cytosol)
   Genes: k141_0_1 and k141_7_95

9. PDC
   2-(alpha-Hydroxyethyl)thiamine diphosphate <-> Acetaldehyde + Thiamine diphosphate  (cytosol)

10. Acetolactate synthase
   2-(alpha-Hydroxyethyl)thiamine diphosphate + Pyruvate -> (S)-2-Acetolactate + H+ + Thiamine diphosphate  (cytosol)
   Genes: k141_0_1 and k141_7_95

11. L-alanine dehydrogenase
   2 H+ + Nicotinamide adenine dinucleotide - reduced + Ammonia + Pyruvate -> L-Alanine + H2O + Nicotinamide adenine dinucleotide  (cytosol)
   Genes: k141_86_194

12. L-aspartate oxidase (deaminating; oxaloacetate)
   L-Aspartate + H2O + O2 -> Hydrogen peroxide + H+ + Ammonia + Oxaloacetate  (cytosol)
   Genes: k141_79_43

13. Catalase  periplasm
   2 Hydrogen peroxide -> 2 H2O + O2  (periplasm)
   Genes: k141_86_36

14. CTP synthase (NH3)
   ATP + Ammonia + UTP -> ADP + CTP + H+ + Phosphate  (cytosol)
   Genes: k141_1_60

15. FGFT
   N2-Formyl-N1-(5-phospho-D-ribosyl)glycinamide + 2 H+ + 5,6,7,8-Tetrahydrofolate -> N1-(5-Phospho-D-ribosyl)glycinamide + H2O + 5,10-Methenyltetrahydrofolate  (cytosol)
   Genes: k141_49_43 or k141_52_58

16. Flavodoxin reductase (NADPH), EC 1.19.1.1
   Flavodoxin (oxidized) - obsolete + H+ + Nicotinamide adenine dinucleotide phosphate - reduced -> Flavodoxin (reduced) - obsolete + Nicotinamide adenine dinucleotide phosphate  (cytosol)
   Genes: k141_1_135 or k141_86_331
   KEGG R11485; MetaNetX MNXR99598

17. Aldose 1 epimerase
   D-Galactose <-> Alpha D galactose  (cytosol)
   Genes: k141_100_54

18. Galactokinase
   Alpha D galactose + ATP -> ADP + Alpha-D-Galactose 1-phosphate + H+  (cytosol)
   Genes: k141_86_351

19. Glutamine synthetase
   ATP + L-Glutamate + Ammonia -> ADP + L-Glutamine + Phosphate  (cytosol)
   Genes: k141_31_87 or k141_98_80

20. Glutamyl tRNA synthetase
   ATP + L-Glutamate + TRNA (Glu) -> AMP + L-Glutamyl-tRNA(Glu) + Diphosphate  (cytosol)
   Genes: k141_89_71

21. Glutaredoxin reductase, EC 1.8.4.2
   Glutaredoxin (oxidized) + 2 Reduced glutathione -> Glutaredoxin (reduced) + Oxidized glutathione  (cytosol)
   MetaNetX MNXR100431

22. Histidinol dehydrogenase
   L-Histidinol + Nicotinamide adenine dinucleotide -> 2 H+ + L-Histidinal + Nicotinamide adenine dinucleotide - reduced  (cytosol)
   Genes: k141_90_152

23. Histidinal dehydrogenase
   H2O + L-Histidinal + Nicotinamide adenine dinucleotide -> H+ + L-Histidine + Nicotinamide adenine dinucleotide - reduced  (cytosol)
   Genes: k141_90_152

24. 2C-methyl-D-erythritol 2,4 cyclodiphosphate dehydratase (FRDX)
   2-C-methyl-D-erythritol 2,4-cyclodiphosphate + 2 Reduced ferredoxin + H+ -> 2 Oxidized ferredoxin + 1-hydroxy-2-methyl-2-(E)-butenyl 4-diphosphate + H2O  (cytosol)
   Genes: k141_100_238

25. NADH peroxidase, EC 1.11.1.1
   Hydrogen peroxide + H+ + Nicotinamide adenine dinucleotide - reduced -> 2 H2O + Nicotinamide adenine dinucleotide  (cytosol)
   Genes: k141_50_63 or (k141_86_48 and k141_86_49)
   Rhea 18509, 18510; KEGG R00090; MetaNetX MNXR101879

26. NADH oxidase, EC 1.6.3.1, 1.6.3.3
   H+ + Nicotinamide adenine dinucleotide - reduced + O2 -> Hydrogen peroxide + Nicotinamide adenine dinucleotide  (cytosol)
   Genes: k141_50_63
   Rhea 11264, 11265; KEGG R07171; MetaNetX MNXR102010

27. Naphthoate synthase a
   H+ + O-Succinylbenzoyl-CoA -> 1,4-Dihydroxy-2-naphthoyl-CoA + H2O  (cytosol)
   Genes: k141_86_87

28. Naphthoate synthase b
   1,4-Dihydroxy-2-naphthoyl-CoA + H2O -> Coenzyme A + 1,4-Dihydroxy-2-naphthoate + H+  (cytosol)

29. Pyrodoxine-5-phosphate synthase a
   Nicotinamide adenine dinucleotide + O-Phospho-4-hydroxy-L-threonine -> 2-Amino-3-oxo-4-phosphonooxybutyrate + H+ + Nicotinamide adenine dinucleotide - reduced  (cytosol)
   Genes: k141_98_118

30. Pyrodoxine-5-phosphate synthase b
   2-Amino-3-oxo-4-phosphonooxybutyrate + H+ -> 3-Amino-2-oxopropyl phosphate + CO2  (cytosol)

31. Pyrodoxine-5-phosphate synthase c
   3-Amino-2-oxopropyl phosphate + 1-deoxy-D-xylulose 5-phosphate <-> 2 H2O + H+ + Pyridoxine 5'-phosphate + Phosphate  (cytosol)
   Genes: k141_76_40

32. Tryptophan synthase
   C'-(3-Indolyl)-glycerol 3-phosphate -> Glyceraldehyde 3-phosphate + Indole  (cytosol)
   Genes: k141_1_119 and k141_1_125

33. Tryptophan synthase
   Indole + L-Serine <-> H2O + L-Tryptophan  (cytosol)
   Genes: k141_1_119 and k141_1_125

34. Aromatic amino acid aminotransferase phenylalanine
   Indolepyruvate + L-Phenylalanine <-> Phenylpyruvate + L-Tryptophan  (cytosol)
   Genes: k141_50_46

35. Aromatic amino acid aminotransferase phenylalanine
   4-Methyl-2-oxopentanoate + L-Phenylalanine <-> L-Leucine + Phenylpyruvate  (cytosol)
   Genes: k141_50_46

36. Aromatic amino acid aminotransferase tryptophan
   4-Methyl-2-oxopentanoate + L-Tryptophan <-> Indolepyruvate + L-Leucine  (cytosol)
   Genes: k141_50_46

37. Aromatic amino acid aminotransferase tryptophan
   (S)-3-Methyl-2-oxopentanoate + L-Tryptophan <-> L-Isoleucine + Indolepyruvate  (cytosol)
   Genes: k141_50_46

38. Aromatic amino acid aminotransferase phenylalanine
   (S)-3-Methyl-2-oxopentanoate + L-Phenylalanine <-> L-Isoleucine + Phenylpyruvate  (cytosol)
   Genes: k141_50_46

39. Aromatic amino acid aminotransferase tyrosine
   (S)-3-Methyl-2-oxopentanoate + L-Tyrosine <-> 3-(4-Hydroxyphenyl)pyruvate + L-Isoleucine  (cytosol)
   Genes: k141_50_46

40. Aromatic amino acid aminotransferase tyrosine
   4-Methyl-2-oxopentanoate + L-Tyrosine <-> 3-(4-Hydroxyphenyl)pyruvate + L-Leucine  (cytosol)
   Genes: k141_50_46

41. Aromatic amino acid aminotransferase tyrosine
   Phenylpyruvate + L-Tyrosine <-> 3-(4-Hydroxyphenyl)pyruvate + L-Phenylalanine  (cytosol)
   Genes: k141_50_46

42. Aromatic amino acid aminotransferase tyrosine
   Indolepyruvate + L-Tyrosine <-> 3-(4-Hydroxyphenyl)pyruvate + L-Tryptophan  (cytosol)
   Genes: k141_50_46

43. Glycine oxidoreductase (NADH)
   Glyoxylate + 2 H+ + Nicotinamide adenine dinucleotide - reduced + Ammonia -> Glycine + H2O + Nicotinamide adenine dinucleotide  (cytosol)
   Genes: k141_86_194

44. Glycine oxidase
   Glycine + H2O + O2 -> Glyoxylate + Hydrogen peroxide + H+ + Ammonia  (cytosol)
   Genes: k141_1_11

Genes: k141_0_1, k141_7_95, k141_109_126, k141_24_106, k141_1_12, k141_86_194, k141_1_120, k141_1_121, k141_79_43, k141_86_36, k141_1_60, k141_49_43, k141_52_58, k141_1_135, k141_86_331, k141_86_351, k141_100_54, k141_31_87, k141_98_80, k141_89_71, k141_1_11, k141_90_152, k141_100_238, k141_50_63, k141_86_48, k141_86_49, k141_86_87, k141_98_118, k141_76_40, k141_1_119, k141_1_125, k141_50_46